Pathway: Degradation of aromatic compounds - Moraxella bovoculi
KEGG pathway mbl01220
Organism: Moraxella bovoculi (Prokaryotes > Bacteria > other Gammaproteobacteria > Moraxella)
Projected from a reference pathway through KEGG orthologs, so not all of it need apply to this organism.
Class: Pathway map

[Reactions]
2-Hydroxymuconate <=> gamma-Oxalocrotonate (R03966, EC 5.3.2.6). Catalysed by 4-oxalocrotonate tautomerase: AAX09_09990.
2-Hydroxy-5-methyl-cis,cis-muconate <=> 2-Oxo-5-methyl-cis-muconate (R05389, EC 5.3.2.6). Catalysed by 4-oxalocrotonate tautomerase: AAX09_09990.
5-Carboxymethyl-2-hydroxymuconate <=> 5-Carboxy-2-oxohept-3-enedioate (R04379, EC 5.3.3.10). Catalysed by 5-carboxymethyl-2-hydroxymuconate isomerase: AAX09_01435.
2-Carboxy-2,5-dihydro-5-oxofuran-2-acetate => 2-Oxo-2,3-dihydrofuran-5-acetate. 2-Carboxy-2,5-dihydro-5-oxofuran-2-acetate <=> 2-Oxo-2,3-dihydrofuran-5-acetate + CO2 (R03470, EC 4.1.1.44). Catalysed by 4-carboxymuconolactone decarboxylase: AAX09_03680.
1-Hydroxymethylnaphthalene => 1-Naphthaldehyde. 1-Hydroxymethylnaphthalene + NAD+ <=> 1-Naphthaldehyde + NADH + H+ (R06917, EC 1.1.1.1). Catalysed by S-(hydroxymethyl)glutathione dehydrogenase / alcohol dehydrogenase: AAX09_05770; alcohol dehydrogenase, propanol-preferring: adhP (AAX09_08420).
(2-Naphthyl)methanol => 2-Naphthaldehyde. (2-Naphthyl)methanol + NAD+ <=> 2-Naphthaldehyde + NADH + H+ (R06927, EC 1.1.1.1). Catalysed by S-(hydroxymethyl)glutathione dehydrogenase / alcohol dehydrogenase: AAX09_05770; alcohol dehydrogenase, propanol-preferring: adhP.
